# Fatty acid metabolism - Methanothermobacter tenebrarum
KEGG pathway mtee01212
Organism: Methanothermobacter tenebrarum (Prokaryotes > Archaea > Methanobacteriota > Methanothermobacter)
Derived from the reference map by orthology, which does not show that the pathway is active here.
Class: Pathway map

[Reactions]
* 3-Oxohexanoyl-CoA <=> Butanoyl-CoA + Acetyl-CoA. Acetyl-CoA + Butanoyl-CoA <=> CoA + 3-Oxohexanoyl-CoA (R01177, EC 2.3.1.9). Catalysed by acetyl-CoA C-acetyltransferase: MTTB_05890.
* Acetoacetyl-CoA <=> Acetyl-CoA. 2 Acetyl-CoA <=> CoA + Acetoacetyl-CoA (R00238, EC 2.3.1.9). Catalysed by acetyl-CoA C-acetyltransferase: MTTB_05890.
